Pathway: Nitrogen metabolism - Yersinia pestis D182038
KEGG pathway ypx00910
Organism: Yersinia pestis D182038 (Prokaryotes > Bacteria > Enterobacteria > Yersinia)
Projected from a reference pathway through KEGG orthologs, so not all of it need apply to this organism.
Class: Metabolism > Energy metabolism

The biological process of the nitrogen cycle is a complex interplay among different microorganisms catalyzing different reactions, where nitrogen is found in various oxidation states ranging from +5 in nitrate to -3 in ammonia. The core nitrogen cycle involves four reduction pathways and two oxidation pathways. Nitrogen fixation is the process of reducing atmospheric molecular nitrogen to ammonia, a biologically useful reduced form incorporated into amino acids and other vital compounds. The ability of fixing atmospheric nitrogen by the nitrogenase enzyme complex is present in restricted prokaryotes (diazotrophs). The other reduction pathways are assimilatory nitrate reduction and dissimilatory nitrate reduction both for conversion to ammonia, and denitrification. Denitrification is a respiration in which nitrate or nitrite is reduced as a terminal electron acceptor under low oxygen or anoxic conditions, producing gaseous nitrogen compounds (N2, NO and N2O) to the atmosphere. The two oxidation pathways are nitrification and anaerobic ammonium oxidation (anammox). Nitrification is the oxidation of ammonia (NH3) with oxygen into nitrite followed by the oxidation of nitrite into nitrate. The first step is performed by ammonia-oxidizing microorganisms (e.g., Nitrosomonas and Nitrosococcus) and the second step by nitrite-oxidizing microorganisms (e.g., Nitrobacter). Anammox is a biochemical process of oxidizing ammonium (NH4+) into dinitrogen gas (N2) using nitrite as an electron acceptor. It occurs in the anammoxosome, a membrane bound compartment inside the cytoplasm, of anammox bacteria (e.g., Planctomycetes).

## Dissimilatory nitrate reduction, nitrate => ammonia (module M00530, complete in this genome)
Step 1: Nitrate => Nitrite. Nitrite + Acceptor + H2O <=> Nitrate + Reduced acceptor (R00798, EC 1.7.99.-). Catalysed by nitrate reductase (cytochrome): napA (YPD8_2657); nitrate reductase (cytochrome), electron transfer subunit: napB (YPD8_2656). Alternatively: 2 Ferrocytochrome + Nitrate <=> 2 Ferricytochrome + Nitrite + H2O (R03071, EC 1.9.6.1). Catalysed by nitrate reductase (cytochrome): napA.
Step 2: Nitrite => Ammonia. Ammonia + 3 NAD+ + 2 H2O <=> Nitrite + 3 NADH + 3 H+ (R00787, EC 1.7.1.15). Catalysed by nitrite reductase (NADH) large subunit: nirB (YPD8_0148); nitrite reductase (NADH) small subunit: nirD (YPD8_0147).

## Further reactions
- Ammonia => L-Glutamine. ATP + L-Glutamate + Ammonia <=> ADP + Orthophosphate + L-Glutamine (R00253, EC 6.3.1.2). Catalysed by glutamine synthetase: glnA (YPD8_0025).
- L-Glutamate <=> Ammonia. L-Glutamate + NADP+ + H2O <=> 2-Oxoglutarate + Ammonia + NADPH + H+ (R00248, EC 1.4.1.13, 1.4.1.4). Catalysed by glutamate dehydrogenase (NADP+): gdhA (YPD8_3496); glutamate synthase (NADPH) large chain: YPD8_3126; glutamate synthase (NADPH) small chain: gltD (YPD8_3127).
- L-Glutamine => L-Glutamate. 2 L-Glutamate + NADP+ <=> L-Glutamine + 2-Oxoglutarate + NADPH + H+ (R00114, EC 1.4.1.13). Catalysed by glutamate synthase (NADPH) large chain: YPD8_3126; glutamate synthase (NADPH) small chain: gltD.
- CO2 => HCO3-. HCO3- + H+ <=> CO2 + H2O (R10092, EC 4.2.1.1). Catalysed by carbonic anhydrase: YPD8_0846, YPD8_2990.
- Hydroxylamine => Ammonia. Ammonia + NAD+ + H2O <=> Hydroxylamine + NADH + H+ (R00143, EC 1.7.99.1). Catalysed by hydroxylamine reductase: hcp (YPD8_0940).

## Modules complete in this genome
- Dissimilatory nitrate reduction, nitrate => ammonia (M00530)
